Porphyrin metabolism - Streptomyces sp. HU2014
KEGG pathway sthu00860
Organism: Streptomyces sp. HU2014 (Prokaryotes > Bacteria > Actinomycetota > Streptomyces)
Derived from the reference map by orthology, which does not show that the pathway is active here.
Only part of this genome's gene assignments is listed here.
Class: Metabolism > Metabolism of cofactors and vitamins

Heme biosynthesis, plants and bacteria, glutamate => heme (module M00121, complete in this genome)
1. L-Glutamate => L-Glutamyl-tRNA(Glu). tRNA(Glu) + L-Glutamate + ATP <=> L-Glutamyl-tRNA(Glu) + Diphosphate + AMP (R05578, EC 6.1.1.17). Catalysed by glutamyl-tRNA synthetase: gltX (M1P56_26820).
2. L-Glutamyl-tRNA(Glu) => (S)-4-Amino-5-oxopentanoate. Reaction R04109.
3. (S)-4-Amino-5-oxopentanoate => 5-Aminolevulinate. Reaction R02272.
4. 5-Aminolevulinate => Porphobilinogen. 2 5-Aminolevulinate <=> Porphobilinogen + 2 H2O (R00036, EC 4.2.1.24). Catalysed by porphobilinogen synthase: hemB (M1P56_00480).
5. Porphobilinogen => Hydroxymethylbilane. 4 Porphobilinogen + H2O <=> Hydroxymethylbilane + 4 Ammonia (R00084, EC 2.5.1.61). Catalysed by hydroxymethylbilane synthase: hemC (M1P56_00470).
6. Hydroxymethylbilane => Uroporphyrinogen III. Reaction R03165.
7. Uroporphyrinogen III => Coproporphyrinogen III. Uroporphyrinogen III <=> Coproporphyrinogen III + 4 CO2 (R03197, EC 4.1.1.37). Catalysed by uroporphyrinogen decarboxylase: hemE (M1P56_24380).
8. Coproporphyrinogen III => Protoporphyrinogen IX. Reaction R03220 or R06895.
9. Protoporphyrinogen IX => Protoporphyrin. Protoporphyrinogen IX + 3 Oxygen <=> Protoporphyrin + 3 Hydrogen peroxide (R03222, EC 1.3.3.4). Catalysed by protoporphyrinogen/coproporphyrinogen III oxidase: hemG (M1P56_24360).
10. Protoporphyrin => Heme. Reaction R00310.

Siroheme biosynthesis, glutamyl-tRNA => siroheme (module M00846, partly present)
1. L-Glutamyl-tRNA(Glu) => (S)-4-Amino-5-oxopentanoate. Reaction R04109.
2. (S)-4-Amino-5-oxopentanoate => 5-Aminolevulinate. Reaction R02272.
3. 5-Aminolevulinate => Porphobilinogen. Reaction R00036 (hemB), as in step 4 of module M00121.
4. Porphobilinogen => Hydroxymethylbilane. Reaction R00084 (hemC), as in step 5 of module M00121.
5. Hydroxymethylbilane => Uroporphyrinogen III. Reaction R03165.
6. Uroporphyrinogen III => Precorrin 2. 2 S-Adenosyl-L-methionine + Uroporphyrinogen III <=> 2 S-Adenosyl-L-homocysteine + Precorrin 2 (R03194, EC 2.1.1.107). Catalysed by uroporphyrin-III C-methyltransferase / precorrin-2 dehydrogenase / sirohydrochlorin ferrochelatase: cobA (M1P56_09195).
7. Precorrin 2 => Sirohydrochlorin. Precorrin 2 + NAD+ <=> Sirohydrochlorin + NADH + H+ (R03947, EC 1.3.1.76). Catalysed by uroporphyrin-III C-methyltransferase / precorrin-2 dehydrogenase / sirohydrochlorin ferrochelatase: cobA.
8. Sirohydrochlorin => Siroheme. Siroheme + 2 H+ <=> Fe2+ + Sirohydrochlorin (R02864, EC 4.99.1.4). Catalysed by uroporphyrin-III C-methyltransferase / precorrin-2 dehydrogenase / sirohydrochlorin ferrochelatase: cobA.

Further reactions
Cobalt-precorrin 4 => Cobalt-precorrin 5A. Cobalt-precorrin 4 + S-Adenosyl-L-methionine <=> Cobalt-precorrin 5A + S-Adenosyl-L-homocysteine (R05810, EC 2.1.1.271). Catalysed by precorrin-4/cobalt-precorrin-4 C11-methyltransferase: cobM (M1P56_21835).
Cobalt-dihydro-precorrin 6 => Cobalt-precorrin 7. Cobalt-dihydro-precorrin 6 + S-Adenosyl-L-methionine <=> Cobalt-precorrin 7 + S-Adenosyl-L-homocysteine + CO2 (R07774, EC 2.1.1.196). Catalysed by precorrin-6B C5,15-methyltransferase / cobalt-precorrin-6B C5,C15-methyltransferase: cbiE (M1P56_09185), cbiE (M1P56_21840).
Cobalt-precorrin 7 => Cobalt-precorrin 8. Cobalt-precorrin 7 + S-Adenosyl-L-methionine <=> Cobalt-precorrin 8 + S-Adenosyl-L-homocysteine (R07775, EC 2.1.1.289). Catalysed by precorrin-6B C5,15-methyltransferase / cobalt-precorrin-6B C5,C15-methyltransferase: cbiE.
Precorrin 4 => Precorrin 5. S-Adenosyl-L-methionine + Precorrin 4 <=> S-Adenosyl-L-homocysteine + Precorrin 5 (R05181, EC 2.1.1.133). Catalysed by precorrin-4/cobalt-precorrin-4 C11-methyltransferase: cobM.
Precorrin 6Y => Precorrin 8X. 2 S-Adenosyl-L-methionine + Precorrin 6Y <=> 2 S-Adenosyl-L-homocysteine + Precorrin 8X + CO2 (R05149, EC 2.1.1.132). Catalysed by precorrin-6B C5,15-methyltransferase / cobalt-precorrin-6B C5,C15-methyltransferase: cbiE.
Cob(II)yrinate a,c diamide => Adenosyl cobyrinate a,c diamide. 2 ATP + 2 Cob(II)yrinate a,c diamide + [Reduced NADPH---hemoprotein reductase] <=> 2 Triphosphate + 2 Adenosyl cobyrinate a,c diamide + [Oxidized NADPH---hemoprotein reductase] (R12184, EC 2.5.1.17). Catalysed by cob(I)alamin adenosyltransferase: cobO (M1P56_07580).
Dimethylbenzimidazole => N1-(5-Phospho-alpha-D-ribosyl)-5,6-dimethylbenzimidazole. Nicotinate D-ribonucleotide + Dimethylbenzimidazole <=> Nicotinate + N1-(5-Phospho-alpha-D-ribosyl)-5,6-dimethylbenzimidazole + H+ (R04148, EC 2.4.2.21). Catalysed by nicotinate-nucleotide--dimethylbenzimidazole phosphoribosyltransferase: M1P56_06325, cobT (M1P56_09190).
Adenosine-GDP-cobinamide + alpha-Ribazole => Cobamide coenzyme. Cobamide coenzyme + GMP <=> Adenosine-GDP-cobinamide + alpha-Ribazole (R05223, EC 2.7.8.26). Catalysed by adenosylcobinamide-GDP ribazoletransferase: M1P56_06305.
Coproporphyrinogen III => Coproporphyrin III. Coproporphyrinogen III + 3 Oxygen <=> Coproporphyrin III + 3 Hydrogen peroxide (R04178, EC 1.3.3.15). Catalysed by protoporphyrinogen/coproporphyrinogen III oxidase: hemG.
Cob(I)yrinate a,c diamide => Adenosyl cobyrinate a,c diamide. Cob(I)yrinate a,c diamide + ATP <=> Adenosyl cobyrinate a,c diamide + Triphosphate (R05220, EC 2.5.1.17). Catalysed by cob(I)alamin adenosyltransferase: cobO.
Uroporphyrinogen I => Coproporphyrinogen I. Uroporphyrinogen I <=> Coproporphyrinogen I + 4 CO2 (R04972, EC 4.1.1.37). Catalysed by uroporphyrinogen decarboxylase: hemE.
Fe2+ => Fe3+. Oxygen + 4 Fe2+ + 4 H+ <=> 4 Fe3+ + 2 H2O (R00078, EC 1.16.3.1). Catalysed by bacterioferritin: bfr (M1P56_06585); multicopper oxidase: M1P56_06095.
Cob(I)alamin => Cobamide coenzyme. ATP + Cob(I)alamin <=> Triphosphate + Cobamide coenzyme (R01492, EC 2.5.1.17). Catalysed by cob(I)alamin adenosyltransferase: cobO.
Cobinamide => Adenosyl cobinamide. ATP + Cobinamide <=> Triphosphate + Adenosyl cobinamide (R07268, EC 2.5.1.17). Catalysed by cob(I)alamin adenosyltransferase: cobO.

Modules complete in this genome
Heme biosynthesis, plants and bacteria, glutamate => heme (M00121)
Cobalamin biosynthesis, cobyrinate a,c-diamide => cobalamin (M00122)
